consensus_com (YunliEricHsieh/IMIC): Reactions with no subsystem (part 144 of 162)
Organism: an organism or community that the file does not name
46886 reactions and 11786 genes.

41351. MNXR99957_c12
   MNXM1734 → H2O + MNXM1627  (cytosol_12)

41352. MNXR145021_c12
   MNXM738130 → MNXM8348  (cytosol_12)
   Genes: HLV32_RS05605

41353. MNXR145022_c12
   MNXM8348 → MNXM738131  (cytosol_12)
   Genes: HLV32_RS05605

41354. MNXR136010_c12_r
   MNXM738131 → MNXM727744  (cytosol_12)
   Genes: HLV32_RS05605

41355. MNXR136010_c12
   MNXM727744 → MNXM738131  (cytosol_12)
   Genes: HLV32_RS05605

41356. MNXR100410_e12
   Sn-Glycero-3-phosphocholine + H2O → H+ + Glycerol 3-phosphate + Choline  (extracellular space)
   Genes: HLV32_RS10890

41357. MNXR145114_c12
   H2O + MNXM1106082 → MNXM1 + MNXM66 + MNXM218  (cytosol_12)
   Genes: HLV32_RS04140 or HLV32_RS10890

41358. MNXR145117_e12
   Glycerophosphoserine + H2O → H+ + Glycerol 3-phosphate + L-Serine  (extracellular space)
   Genes: HLV32_RS10890

41359. MNXR189644_e12
   Sn-Glycero-3-phospho-1-inositol + H2O → H+ + Myo-Inositol + Glycerol 3-phosphate  (extracellular space)
   Genes: HLV32_RS10890

41360. MNXR145403_e12
   Lactose + H2O → D-Galactose + D-Glucose  (extracellular space)

41361. MNXR151709_c12
   MNXM4641 → MNXM727819  (cytosol_12)

41362. MNXR145536_c12
   H2O + MNXM734566 → MNXM732052 + MNXM1105857  (cytosol_12)
   Genes: HLV32_RS08760

41363. MNXR145560_e12
   Two linked disacharide pentapeptide murein units (uncrosslinked, middle of chain) → D-Alanine + Two disacharide linked murein units, pentapeptide crosslinked tetrapeptide (A2pm->D-ala) (middle of chain)  (extracellular space)

41364. MNXR152188_e12
   Two linked disacharide pentapeptide murein units (uncrosslinked, middle of chain) → D-Alanyl-D-alanine + Two disacharide linked murein units, pentapeptide corsslinked tripeptide (A2pm->A2pm) (middle of chain)  (extracellular space)

41365. MNXR145562_e12
   Two linked disacharide pentapeptide murein units (uncrosslinked, middle of chain) + H2O → D-Alanine + Two linked disacharide pentapeptide and tetrapeptide murein units (uncrosslinked, middle of chain)  (extracellular space)
   Genes: HLV32_RS06170 or HLV32_RS09260

41366. MNXR145628_c12
   2 H2O + MNXM737241 → 2 MNXM1137670  (cytosol_12)
   Genes: HLV32_RS12120

41367. MNXR102543_c12
   H2O + MNXM2074 → MNXM9 + MNXM222  (cytosol_12)
   Genes: HLV32_RS01320 or HLV32_RS04195 or HLV32_RS10245

41368. MNXR102560_e12
   Phosphatidylglycerophosphate (didodecanoyl, n-C12:0) + H2O → Phosphatidylglycerol (didodecanoyl, n-C12:0) + Phosphate  (extracellular space)

41369. MNXR102561_e12
   Phosphatidylglycerophosphate (ditetradecanoyl, n-C14:0) + H2O → Phosphatidylglycerol (ditetradecanoyl, n-C14:0) + Phosphate  (extracellular space)

41370. MNXR102562_e12
   Phosphatidylglycerophosphate (ditetradec-7-enoyl, n-C14:1) + H2O → Phosphatidylglycerol (ditetradec-7-enoyl, n-C14:1) + Phosphate  (extracellular space)

41371. MNXR145980_e12
   Phosphatidylglycerophosphate (dihexadecanoyl, n-C16:0) + H2O → Phosphatidylglycerol (dihexadecanoyl, n-C16:0) + Phosphate  (extracellular space)

41372. MNXR145982_e12
   Phosphatidylglycerophosphate (dihexadec-9-enoyl, n-C16:1) + H2O → Phosphatidylglycerol (dihexadec-9-enoyl, n-C16:1) + Phosphate  (extracellular space)

41373. MNXR145984_e12
   Phosphatidylglycerophosphate (dioctadecanoyl, n-C18:0) + H2O → Phosphatidylglycerol (dioctadecanoyl, n-C18:0) + Phosphate  (extracellular space)

41374. MNXR102567_e12
   Phosphatidylglycerophosphate (dioctadec-11-enoyl, n-C18:1) + H2O → Phosphatidylglycerol (dioctadec-11-enoyl, n-C18:1) + Phosphate  (extracellular space)

41375. MNXR102974_e12
   Phosphatidylethanolamine (didodecanoyl, n-C12:0) + H2O → H+ + Dodecanoate (n-C12:0) + MNXM34808  (extracellular space)

41376. MNXR102976_e12
   Phosphatidylethanolamine (ditetradec-7-enoyl, n-C14:1) + H2O → H+ + Tetradecenoate (n-C14:1) + MNXM3447  (extracellular space)

41377. MNXR102978_e12
   Phosphatidylethanolamine (dihexadec-9enoyl, n-C16:1) + H2O → H+ + Hexadecenoate (n-C16:1) + 2-Acyl-sn-glycero-3-phosphoethanolamine (n-C16:1)  (extracellular space)

41378. MNXR143330_c12
   H2O + MNXM1108339 → MNXM1105810 + MNXM1103964  (cytosol_12)
   Genes: HLV32_RS02170 or HLV32_RS05230

41379. MNXR190480_c12
   H2O + MNXM3356 → MNXM1855 + MNXM1105858  (cytosol_12)
   Genes: HLV32_RS06910 or HLV32_RS08205 or HLV32_RS11835

41380. MNXR189862_c12
   H2O + MNXM1104180 → MNXM1137670 + MNXM1105810  (cytosol_12)
   Genes: HLV32_RS02170 or HLV32_RS05230 or HLV32_RS12120

41381. MNXR104718_c12
   MNXM737997 → H2O + MNXM46  (cytosol_12)
   Genes: HLV32_RS02035 or (HLV32_RS02035 and HLV32_RS02040)

41382. MNXR146667_e12
   H2O + MNXM1137672 → H+ + Phosphate + MNXM733031  (extracellular space)
   Genes: HLV32_RS09750

41383. MNXR190172_c12
   H2O + MNXM1106005 → 2 MNXM1105935  (cytosol_12)

41384. MNXR146825_c12
   H2O + MNXM726888 → 2 MNXM1105026  (cytosol_12)
   Genes: HLV32_RS00525 or HLV32_RS01995 or HLV32_RS04315 or HLV32_RS06300 or HLV32_RS06910 or HLV32_RS07935 or HLV32_RS08205 or HLV32_RS10980 or HLV32_RS11335 or HLV32_RS11835

41385. MNXR151542_c12
   H2O + MNXM726888 → 2 MNXM1137670  (cytosol_12)
   Genes: HLV32_RS00525 or HLV32_RS01995 or HLV32_RS04315 or HLV32_RS06300 or HLV32_RS06910 or HLV32_RS07935 or HLV32_RS08205 or HLV32_RS10980 or HLV32_RS11335 or HLV32_RS11835

41386. MNXR190738_c12
   H2O + MNXM1104555 → MNXM9 + MNXM1103086  (cytosol_12)
   Genes: HLV32_RS07435

41387. MNXR101945_c12
   H2O + MNXM1287 → MNXM741173 + MNXM39  (cytosol_12)
   Genes: HLV32_RS08015

41388. MNXR146419_c12
   H2O + MNXM1104180 → MNXM1137670 + MNXM729613  (cytosol_12)
   Genes: HLV32_RS02185 or HLV32_RS02170 or HLV32_RS02090 or HLV32_RS04005 or HLV32_RS05230 or HLV32_RS12120

41389. MNXR138045_c12
   MNXM2011 → H2O + MNXM440  (cytosol_12)
   Genes: HLV32_RS11300

41390. MNXR189045_c12
   H2O + MNXM1106813 → MNXM9 + MNXM1104434  (cytosol_12)
   Genes: HLV32_RS08065

41391. MNXR132724_c12
   H2O + MNXM1104434 → MNXM1137670 + MNXM1108176  (cytosol_12)
   Genes: HLV32_RS08065

41392. MNXR189695_c12
   H2O + MNXM1104434 → MNXM1105027 + MNXM1108176  (cytosol_12)
   Genes: HLV32_RS08065

41393. MNXR173466_c12
   H2O + MNXM1104434 → MNXM112 + MNXM1105027  (cytosol_12)
   Genes: HLV32_RS08065

41394. MNXR173471_c12
   H2O + MNXM1104434 → MNXM112 + MNXM1105026  (cytosol_12)
   Genes: HLV32_RS08065

41395. MNXR105353_c12
   H2O + MNXM3867 → MNXM9 + MNXM526  (cytosol_12)
   Genes: HLV32_RS01200

41396. MNXR148076_c12
   H2O + MNXM1106813 → MNXM1103987 + MNXM1105026  (cytosol_12)
   Genes: HLV32_RS00525 or HLV32_RS11335

41397. MNXR148588_c12
   H2O + MNXM1104521 → MNXM1105934 + MNXM729462  (cytosol_12)

41398. MNXR148978_c12
   H2O + MNXM734902 → MNXM1105026 + MNXM1103441  (cytosol_12)
   Genes: HLV32_RS08065

41399. MNXR190732_c12
   H2O + MNXM1103327 → MNXM1137670 + MNXM1107777  (cytosol_12)
   Genes: HLV32_RS00525 or HLV32_RS01995 or HLV32_RS04315 or HLV32_RS06300 or HLV32_RS06910 or HLV32_RS07935 or HLV32_RS08205 or HLV32_RS10980 or HLV32_RS11335 or HLV32_RS11835

41400. MNXR149128_c12
   H2O + MNXM1104127 → MNXM1108176 + MNXM1104129  (cytosol_12)
   Genes: HLV32_RS08065

41401. MNXR148201_c12
   H2O + MNXM1104129 → MNXM732114 + MNXM1105934  (cytosol_12)

41402. MNXR134360_c12
   H2O + MNXM732114 → MNXM112 + MNXM728861  (cytosol_12)
   Genes: HLV32_RS08065

41403. MNXR148116_c12
   H2O + MNXM732114 → MNXM1108176 + MNXM728861  (cytosol_12)
   Genes: HLV32_RS08065

41404. MNXR173333_c12
   H2O + MNXM732114 → MNXM1108175 + MNXM728861  (cytosol_12)
   Genes: HLV32_RS08065

41405. MNXR173336_c12
   H2O + MNXM1104129 → MNXM732114 + MNXM2543  (cytosol_12)

41406. MNXR109345_c12
   H2O + MNXM3356 → MNXM1855 + MNXM1105856  (cytosol_12)
   Genes: HLV32_RS00525 or HLV32_RS01995 or HLV32_RS04315 or HLV32_RS06300 or HLV32_RS06910 or HLV32_RS07935 or HLV32_RS08205 or HLV32_RS10980 or HLV32_RS11335 or HLV32_RS11835

41407. MNXR191991_c12
   MNXM1107905 → MNXM13 + MNXM1106156  (cytosol_12)
   Genes: HLV32_RS11150

41408. MNXR109682_c12
   H2O + MNXM1545 → MNXM729302 + MNXM1122  (cytosol_12)
   Genes: HLV32_RS01270

41409. MNXR96145_c12
   H2O + MNXM1178 → MNXM9 + MNXM737103  (cytosol_12)
   Genes: HLV32_RS08235

41410. MNXR135237_c12
   H2O + MNXM731053 → MNXM1137670 + MNXM162349  (cytosol_12)
   Genes: HLV32_RS00525 or HLV32_RS01995 or HLV32_RS04315 or HLV32_RS06300 or HLV32_RS06910 or HLV32_RS07935 or HLV32_RS08205 or HLV32_RS10980 or HLV32_RS11335 or HLV32_RS11835

41411. MNXR135277_c12
   H2O + MNXM734337 → MNXM741173 + MNXM726751  (cytosol_12)
   Genes: HLV32_RS06930

41412. MNXR148549_c12
   H2O + MNXM97270 → MNXM490899 + MNXM728358  (cytosol_12)
   Genes: HLV32_RS03945

41413. MNXR149043_c12
   H2O + MNXM7214 → MNXM1137670 + MNXM728224  (cytosol_12)
   Genes: HLV32_RS00525 or HLV32_RS01995 or HLV32_RS04315 or HLV32_RS06300 or HLV32_RS06910 or HLV32_RS07935 or HLV32_RS08205 or HLV32_RS10980 or HLV32_RS11335 or HLV32_RS11835

41414. MNXR94878_c12
   MNXM5389 → H2O + MNXM5959  (cytosol_12)
   Genes: HLV32_RS11140

41415. MNXR94880_c12
   MNXM5390 → H2O + MNXM5960  (cytosol_12)
   Genes: HLV32_RS11140

41416. MNXR94882_c12
   MNXM6556 → H2O + MNXM5961  (cytosol_12)
   Genes: HLV32_RS11140

41417. MNXR152631_c12
   MNXM735183 → H2O + MNXM728720  (cytosol_12)
   Genes: HLV32_RS11140

41418. MNXR94884_c12
   MNXM6557 → H2O + MNXM5958  (cytosol_12)
   Genes: HLV32_RS11140

41419. MNXR189594_c12
   H2O + MNXM5970 → MNXM1104679 + MNXM88342  (cytosol_12)

41420. MNXR188754_c12
   H2O + MNXM1103962 → 2 MNXM1 + MNXM727276 + MNXM2976  (cytosol_12)

41421. MNXR153474_c12
   H2O + MNXM735506 → 2 MNXM1 + MNXM727276 + MNXM1108069  (cytosol_12)

41422. MNXR153479_c12
   H2O + MNXM741812 → 2 MNXM1 + MNXM727276 + MNXM1108303  (cytosol_12)

41423. MNXR191312_c12
   H2O + MNXM1105681 → 2 MNXM1 + MNXM727276 + MNXM727959  (cytosol_12)

41424. MNXR190990_c12
   H2O + MNXM1104071 → 2 MNXM1 + MNXM727276 + MNXM3995  (cytosol_12)

41425. MNXR189199_c12
   H2O + MNXM1104037 → 2 MNXM1 + MNXM727276 + MNXM5607  (cytosol_12)

41426. MNXR146771_c12
   H2O + MNXM1104493 → 2 MNXM1 + MNXM727276 + MNXM1107770  (cytosol_12)

41427. MNXR173074_c12
   H2O + MNXM1106005 → 2 MNXM2138  (cytosol_12)

41428. MNXR146826_c12
   H2O + MNXM726890 → 2 MNXM1105026  (cytosol_12)
   Genes: HLV32_RS00525 or HLV32_RS01995 or HLV32_RS04315 or HLV32_RS06300 or HLV32_RS06910 or HLV32_RS07935 or HLV32_RS08205 or HLV32_RS10980 or HLV32_RS11335 or HLV32_RS11835

41429. MNXR173093_c12
   H2O + MNXM726889 → 2 MNXM1105027  (cytosol_12)
   Genes: HLV32_RS00525 or HLV32_RS01995 or HLV32_RS04315 or HLV32_RS06300 or HLV32_RS06910 or HLV32_RS07935 or HLV32_RS08205 or HLV32_RS10980 or HLV32_RS11335 or HLV32_RS11835

41430. MNXR173117_c12
   H2O + MNXM1104180 → MNXM1105026 + MNXM729613  (cytosol_12)
   Genes: HLV32_RS02185 or HLV32_RS02090 or HLV32_RS04005 or HLV32_RS12120

41431. MNXR173118_c12
   H2O + MNXM1104180 → MNXM1105027 + MNXM729613  (cytosol_12)
   Genes: HLV32_RS02185 or HLV32_RS02090 or HLV32_RS04005 or HLV32_RS12120

41432. MNXR146364_c12
   H2O + MNXM1104180 → MNXM1105027 + MNXM1105810  (cytosol_12)
   Genes: HLV32_RS02170 or HLV32_RS05230

41433. MNXR173123_c12
   H2O + MNXM1107797 → MNXM1105856 + MNXM1105026  (cytosol_12)
   Genes: HLV32_RS00525 or HLV32_RS01995 or HLV32_RS04315 or HLV32_RS06300 or HLV32_RS06910 or HLV32_RS07935 or HLV32_RS08205 or HLV32_RS10980 or HLV32_RS11335 or HLV32_RS11835

41434. MNXR166555_c12
   H2O + MNXM734837 → MNXM112 + MNXM1105026  (cytosol_12)
   Genes: HLV32_RS08065

41435. MNXR169131_c12
   H2O + MNXM1104521 → MNXM729462 + MNXM2543  (cytosol_12)

41436. MNXR173405_c12
   H2O + MNXM7214 → MNXM1105026 + MNXM728224  (cytosol_12)
   Genes: HLV32_RS00525 or HLV32_RS01995 or HLV32_RS04315 or HLV32_RS06300 or HLV32_RS06910 or HLV32_RS07935 or HLV32_RS08205 or HLV32_RS10980 or HLV32_RS11335 or HLV32_RS11835

41437. MNXR173406_c12
   H2O + MNXM7214 → MNXM1105027 + MNXM728224  (cytosol_12)
   Genes: HLV32_RS00525 or HLV32_RS01995 or HLV32_RS04315 or HLV32_RS06300 or HLV32_RS06910 or HLV32_RS07935 or HLV32_RS08205 or HLV32_RS10980 or HLV32_RS11335 or HLV32_RS11835

41438. MNXR166700_c12
   H2O + MNXM1103327 → MNXM1105026 + MNXM1107777  (cytosol_12)
   Genes: HLV32_RS00525 or HLV32_RS01995 or HLV32_RS04315 or HLV32_RS06300 or HLV32_RS06910 or HLV32_RS07935 or HLV32_RS08205 or HLV32_RS10980 or HLV32_RS11335 or HLV32_RS11835

41439. MNXR173408_c12
   H2O + MNXM1103327 → MNXM1105027 + MNXM1107777  (cytosol_12)
   Genes: HLV32_RS00525 or HLV32_RS01995 or HLV32_RS04315 or HLV32_RS06300 or HLV32_RS06910 or HLV32_RS07935 or HLV32_RS08205 or HLV32_RS10980 or HLV32_RS11335 or HLV32_RS11835

41440. MNXR173413_c12
   H2O + MNXM1104127 → MNXM112 + MNXM1104129  (cytosol_12)
   Genes: HLV32_RS08065

41441. MNXR190381_c12
   H2O + MNXM1104127 → MNXM1108175 + MNXM1104129  (cytosol_12)
   Genes: HLV32_RS08065

41442. MNXR173460_c12
   H2O + MNXM94643 → MNXM1105026  (cytosol_12)
   Genes: HLV32_RS00525 or HLV32_RS01995 or HLV32_RS04315 or HLV32_RS06300 or HLV32_RS06910 or HLV32_RS07935 or HLV32_RS08205 or HLV32_RS10980 or HLV32_RS11335 or HLV32_RS11835

41443. MNXR151354_c12
   H2O + MNXM1104008 → MNXM1105999 + MNXM731834  (cytosol_12)
   Genes: HLV32_RS09245

41444. MNXR118016_c12
   H2O + MNXM74779 → MNXM9 + MNXM73875  (cytosol_12)

41445. MNXR116282_c12
   H2O + MNXM5039 → MNXM9 + MNXM1104545  (cytosol_12)

41446. MNXR122463_c12
   H2O + MNXM11529 → MNXM9 + MNXM1108092  (cytosol_12)
   Genes: HLV32_RS01200

41447. MNXR180961_c12
   H2O + MNXM734837 → MNXM1137670 + MNXM1108176  (cytosol_12)
   Genes: HLV32_RS08065

41448. MNXR182088_c12
   H2O + MNXM739998 → MNXM9 + MNXM737493  (cytosol_12)

41449. MNXR182089_c12
   H2O + MNXM734045 → MNXM9 + MNXM734042  (cytosol_12)

41450. MNXR182090_c12
   H2O + MNXM1108462 → MNXM9 + MNXM739992  (cytosol_12)

41451. MNXR119576_c12
   MNXM1100579 + MNXM114455 → MNXM11 + MNXM1100527  (cytosol_12)
   Genes: HLV32_RS08885

41452. rxn90034_c12
   6 H2O + cpd90008 → 6 Maltose + D-Glucose  (extracellular space)
   Genes: HLV32_RS02185 or HLV32_RS02090 or HLV32_RS04005 or HLV32_RS12120

41453. rxn90112_c12
   499 H2O + cpd90020 → 500 D-Glucose  (extracellular space)
   Genes: HLV32_RS00525 or HLV32_RS01995 or HLV32_RS04315 or HLV32_RS06300 or HLV32_RS06910 or HLV32_RS07935 or HLV32_RS08205 or HLV32_RS10980 or HLV32_RS11335 or HLV32_RS11835

41454. MNXR105370_c12
   MNXM4269 → H2O + MNXM397  (cytosol_12)
   Genes: HLV32_RS01115

41455. MNXR192418_c12
   H2O + MNXM397 → MNXM1 + MNXM11 + MNXM1107940  (cytosol_12)
   Genes: HLV32_RS04450 or HLV32_RS07230

41456. MNXR151449_c12
   H2O + MNXM1107940 → MNXM9 + MNXM730300  (cytosol_12)
   Genes: HLV32_RS04450 or HLV32_RS07230

41457. MNXR151400_c12
   MNXM730300 → MNXM734590 + MNXM728662  (cytosol_12)

41458. MNXR151843_c12
   3 H2O + MNXM397 → 2 MNXM1 + 3 MNXM9 + MNXM730301  (cytosol_12)
   Genes: HLV32_RS01200

41459. MNXR100410_c12
   H2O + MNXM367 → MNXM1 + MNXM90 + MNXM66  (cytosol_12)
   Genes: HLV32_RS04140 and HLV32_RS10890

41460. MNXR110387_c12
   MNXM1805 → MNXM13 + MNXM114184  (cytosol_12)

41461. MNXR95853_c12
   MNXM916 → H2O + MNXM1 + MNXM911  (cytosol_12)

41462. MNXR123348_c12
   H2O + MNXM729872 → MNXM1105732 + MNXM1106761  (cytosol_12)
   Genes: HLV32_RS00190 or HLV32_RS07545 or HLV32_RS00360 or HLV32_RS07545

41463. MNXR108820_c12
   MNXM1873 → H2O + MNXM1 + MNXM480  (cytosol_12)

41464. MNXR195409_c12
   H2O + MNXM1137716 → MNXM9 + MNXM1105941  (cytosol_12)
   Genes: HLV32_RS00985

41465. MNXR135887_c12
   H2O + MNXM146502 → MNXM1 + MNXM1106891 + MNXM83847  (cytosol_12)
   Genes: HLV32_RS10925

41466. MNXR189729_c12
   H2O + MNXM2063 → MNXM9 + MNXM1105941  (cytosol_12)
   Genes: HLV32_RS00985

41467. MNXR110012_c12
   H2O + MNXM1137 → MNXM1 + MNXM13 + MNXM114184  (cytosol_12)

41468. MNXR135882_c12
   H2O + MNXM146497 → MNXM1 + MNXM734941 + MNXM83847  (cytosol_12)
   Genes: HLV32_RS10925

41469. MNXR146201_c12
   MNXM728213 → H2O + MNXM555  (cytosol_12)

41470. MNXR135863_c12
   H2O + MNXM5490 → 2 MNXM1 + MNXM66 + MNXM83847  (cytosol_12)
   Genes: HLV32_RS10925

41471. MNXR134600_c12
   H2O + MNXM1137 → MNXM1 + MNXM13 + MNXM738834  (cytosol_12)

41472. MNXR152897_c14
   H2O + MNXM739017 → MNXM59271 + MNXM3060  (cytosol_14)
   Genes: HLV39_RS04975

41473. MNXR190619_c14
   H2O + MNXM3060 → MNXM1105935 + MNXM90585  (cytosol_14)

41474. MNXR152962_c14_r
   MNXM90585 + MNXM1107672 → H2O + MNXM734073  (cytosol_14)
   Genes: HLV39_RS04975 or HLV39_RS07165

41475. MNXR152962_c14
   H2O + MNXM734073 → MNXM90585 + MNXM1107672  (cytosol_14)
   Genes: HLV39_RS04975 or HLV39_RS07165

41476. MNXR192675_c14_r
   MNXM3060 + MNXM1107672 → H2O + MNXM63489  (cytosol_14)
   Genes: HLV39_RS04975 or HLV39_RS07165

41477. MNXR192674_c14
   H2O + MNXM63489 → MNXM1107671 + MNXM3060  (cytosol_14)
   Genes: HLV39_RS04975

41478. MNXR152895_c14
   H2O + MNXM63489 → MNXM1105935 + MNXM734072  (cytosol_14)

41479. MNXR152961_c14
   H2O + MNXM734072 → MNXM1107671 + MNXM90585  (cytosol_14)
   Genes: HLV39_RS04975

41480. MNXR152964_c14_r
   MNXM59271 + MNXM90585 → H2O + MNXM737949  (cytosol_14)
   Genes: HLV39_RS04975 or HLV39_RS07165

41481. MNXR152964_c14
   H2O + MNXM737949 → MNXM59271 + MNXM90585  (cytosol_14)
   Genes: HLV39_RS04975 or HLV39_RS07165

41482. MNXR192675_c14
   H2O + MNXM63489 → MNXM3060 + MNXM1107672  (cytosol_14)
   Genes: HLV39_RS04975 or HLV39_RS07165

41483. MNXR152901_c14
   H2O + MNXM739017 → MNXM1105935 + MNXM737948  (cytosol_14)

41484. MNXR152963_c14
   H2O + MNXM737948 → MNXM59271 + MNXM90585  (cytosol_14)
   Genes: HLV39_RS04975

41485. MNXR95529_c14
   H2O + MNXM328 → MNXM729302 + MNXM1243  (cytosol_14)
   Genes: HLV39_RS08130

41486. MNXR95815_c14
   H2O + MNXM4428 → MNXM729302 + MNXM26  (cytosol_14)
   Genes: HLV39_RS12745

41487. MNXR137142_c14
   H2O + MNXM8670 → MNXM1 + MNXM114 + MNXM29  (cytosol_14)
   Genes: HLV39_RS00590

41488. MNXR154660_c14
   H2O + MNXM1092541 → MNXM1105732 + MNXM1107769  (cytosol_14)
   Genes: HLV39_RS04940 or HLV39_RS12580

41489. MNXR154661_c14
   H2O + MNXM1092542 → MNXM1105732 + MNXM1106762  (cytosol_14)
   Genes: HLV39_RS04940 or HLV39_RS12580

41490. MNXR154662_c14
   H2O + MNXM1092543 → MNXM1105732 + MNXM142  (cytosol_14)
   Genes: HLV39_RS04940 or HLV39_RS12580

41491. MNXR154663_c14
   H2O + MNXM1092544 → MNXM1105732 + MNXM741553  (cytosol_14)
   Genes: HLV39_RS04940 or HLV39_RS12580

41492. MNXR154664_c14
   H2O + MNXM1093067 → MNXM29 + MNXM37  (cytosol_14)
   Genes: HLV39_RS04940 or HLV39_RS12580

41493. MNXR154665_c14
   H2O + MNXM1093068 → MNXM29 + MNXM741173  (cytosol_14)
   Genes: HLV39_RS04940 or HLV39_RS12580

41494. MNXR154666_c14
   H2O + MNXM1093070 → MNXM29 + MNXM738804  (cytosol_14)
   Genes: HLV39_RS04940 or HLV39_RS12580

41495. MNXR154667_c14
   H2O + MNXM1093071 → MNXM29 + MNXM737787  (cytosol_14)
   Genes: HLV39_RS04940 or HLV39_RS12580

41496. MNXR154668_c14
   H2O + MNXM1093180 → MNXM29 + MNXM1107769  (cytosol_14)
   Genes: HLV39_RS04940 or HLV39_RS12580

41497. MNXR154669_c14
   H2O + MNXM1093181 → 2 MNXM1107769  (cytosol_14)
   Genes: HLV39_RS04940 or HLV39_RS12580

41498. MNXR152982_c14
   H2O + MNXM739962 → MNXM114 + MNXM29  (cytosol_14)
   Genes: HLV39_RS04940 or HLV39_RS12580

41499. MNXR151645_c14
   H2O + MNXM733261 → MNXM1 + MNXM1170  (cytosol_14)

41500. MNXR192440_e14
   L-Asparagine + H2O → L-Aspartate + Ammonium  (extracellular space)
   Genes: HLV39_RS01220

41501. MNXR96584_e14
   H2O + MNXM147063 → 2 Cellobiose  (extracellular space)

41502. MNXR96704_c14
   H2O + MNXM1547 → MNXM1 + MNXM90 + MNXM58  (cytosol_14)

41503. MNXR111780_c14
   H2O + 2 MNXM735438 + MNXM90 → MNXM1 + 2 MNXM732620 + MNXM289  (cytosol_14)
   Genes: HLV39_RS13470

41504. MNXR136761_c14
   MNXM90 + MNXM601 → MNXM457 + MNXM765  (cytosol_14)
   Genes: HLV39_RS13470

41505. MNXR96799_c14
   MNXM11903 → MNXM1 + MNXM8372 + MNXM726712  (cytosol_14)
   Genes: HLV39_RS00390

41506. MNXR151670_e14
   Thiosulfate + Hydrogen cyanide → H+ + Thiocyanate + Sulfite  (extracellular space)
   Genes: HLV39_RS04550

41507. MNXR190194_c14
   H2O + MNXM726813 → MNXM1105935 + MNXM1105999  (cytosol_14)

41508. MNXR153570_c14
   H2O + MNXM725918 → MNXM1105810 + MNXM1105858  (cytosol_14)

41509. MNXR99615_c14
   H2O + MNXM1231 → MNXM729302 + MNXM39  (cytosol_14)
   Genes: HLV39_RS02225

41510. MNXR99852_c14
   H2O + MNXM2527 → MNXM9 + MNXM89612  (cytosol_14)
   Genes: HLV39_RS00860

41511. MNXR100030_e14
   L-Glutamine + H2O → Ammonium + L-Glutamate  (extracellular space)
   Genes: HLV39_RS01220

41512. MNXR100345_c14
   H2O + MNXM727715 → 2 MNXM29  (cytosol_14)
   Genes: HLV39_RS04940 or HLV39_RS12580

41513. MNXR152180_c14
   H2O + MNXM739788 → MNXM29 + MNXM741664  (cytosol_14)
   Genes: HLV39_RS04940 or HLV39_RS12580

41514. MNXR145114_c14
   H2O + MNXM1106082 → MNXM1 + MNXM66 + MNXM218  (cytosol_14)
   Genes: HLV39_RS09055

41515. MNXR100446_e14
   2 Reduced glutathione + Hydrogen peroxide → Oxidized glutathione + 2 H2O  (extracellular space)
   Genes: HLV39_RS08230

41516. MNXR100136_e14
   Reduced glutathione + H2O → Cys Gly + L-Glutamate  (extracellular space)
   Genes: HLV39_RS04780

41517. MNXR145403_e14
   Lactose + H2O → D-Galactose + D-Glucose  (extracellular space)

41518. MNXR101011_c14
   H2O + MNXM4026 → MNXM741173 + MNXM1105732  (cytosol_14)
   Genes: HLV39_RS04940 or HLV39_RS12580

41519. MNXR145560_e14
   Two linked disacharide pentapeptide murein units (uncrosslinked, middle of chain) → D-Alanine + Two disacharide linked murein units, pentapeptide crosslinked tetrapeptide (A2pm->D-ala) (middle of chain)  (extracellular space)
   Genes: HLV39_RS13185 or HLV39_RS12980 or HLV39_RS14310 or HLV39_RS15580

41520. MNXR152188_e14
   Two linked disacharide pentapeptide murein units (uncrosslinked, middle of chain) → D-Alanyl-D-alanine + Two disacharide linked murein units, pentapeptide corsslinked tripeptide (A2pm->A2pm) (middle of chain)  (extracellular space)
   Genes: HLV39_RS11070 or HLV39_RS14310 or HLV39_RS15580

41521. MNXR152190_e14
   Three linked disacharide pentapeptide murein units (uncrosslinked, middle of chain) → 2 D-Alanine + Three disacharide linked murein units (pentapeptide crosslinked tetrapeptide (A2pm->D-ala) tetrapeptide corsslinked tetrapeptide (A2pm->D-ala)) (middle of chain)  (extracellular space)
   Genes: HLV39_RS12980 or HLV39_RS14310 or HLV39_RS15580

41522. MNXR145562_e14
   Two linked disacharide pentapeptide murein units (uncrosslinked, middle of chain) + H2O → D-Alanine + Two linked disacharide pentapeptide and tetrapeptide murein units (uncrosslinked, middle of chain)  (extracellular space)
   Genes: HLV39_RS13200 or HLV39_RS13915

41523. MNXR152206_e14
   Two linked disacharide pentapeptide murein units (uncrosslinked, middle of chain) + H2O → D-Alanyl-D-alanine + Two linked disacharide pentapeptide and tripeptide murein units (uncrosslinked, middle of chain)  (extracellular space)
   Genes: HLV39_RS11070

41524. MNXR183534_c14
   H2O + MNXM1104527 → MNXM1137670 + MNXM1106000  (cytosol_14)

41525. MNXR102543_c14
   H2O + MNXM2074 → MNXM9 + MNXM222  (cytosol_14)
   Genes: HLV39_RS00925 or HLV39_RS05890 or HLV39_RS08640 or HLV39_RS11635

41526. MNXR102560_e14
   Phosphatidylglycerophosphate (didodecanoyl, n-C12:0) + H2O → Phosphatidylglycerol (didodecanoyl, n-C12:0) + Phosphate  (extracellular space)
   Genes: HLV39_RS14215

41527. MNXR102561_e14
   Phosphatidylglycerophosphate (ditetradecanoyl, n-C14:0) + H2O → Phosphatidylglycerol (ditetradecanoyl, n-C14:0) + Phosphate  (extracellular space)
   Genes: HLV39_RS14215

41528. MNXR102562_e14
   Phosphatidylglycerophosphate (ditetradec-7-enoyl, n-C14:1) + H2O → Phosphatidylglycerol (ditetradec-7-enoyl, n-C14:1) + Phosphate  (extracellular space)
   Genes: HLV39_RS14215

41529. MNXR145980_e14
   Phosphatidylglycerophosphate (dihexadecanoyl, n-C16:0) + H2O → Phosphatidylglycerol (dihexadecanoyl, n-C16:0) + Phosphate  (extracellular space)
   Genes: HLV39_RS14215

41530. MNXR145982_e14
   Phosphatidylglycerophosphate (dihexadec-9-enoyl, n-C16:1) + H2O → Phosphatidylglycerol (dihexadec-9-enoyl, n-C16:1) + Phosphate  (extracellular space)
   Genes: HLV39_RS14215

41531. MNXR145984_e14
   Phosphatidylglycerophosphate (dioctadecanoyl, n-C18:0) + H2O → Phosphatidylglycerol (dioctadecanoyl, n-C18:0) + Phosphate  (extracellular space)
   Genes: HLV39_RS14215

41532. MNXR102567_e14
   Phosphatidylglycerophosphate (dioctadec-11-enoyl, n-C18:1) + H2O → Phosphatidylglycerol (dioctadec-11-enoyl, n-C18:1) + Phosphate  (extracellular space)
   Genes: HLV39_RS14215

41533. MNXR102975_e14
   Phosphatidylethanolamine (ditetradecanoyl, n-C14:0) + H2O → H+ + Tetradecanoate (n-C14:0) + 2-Acyl-sn-glycero-3-phosphoethanolamine (n-C14:0)  (extracellular space)
   Genes: HLV39_RS14925

41534. MNXR102977_e14
   Phosphatidylethanolamine (dihexadecanoyl, n-C16:0) + H2O → H+ + Hexadecanoate (n-C16:0) + 2-Acyl-sn-glycero-3-phosphoethanolamine (n-C16:0)  (extracellular space)
   Genes: HLV39_RS14925

41535. MNXR102978_e14
   Phosphatidylethanolamine (dihexadec-9enoyl, n-C16:1) + H2O → H+ + Hexadecenoate (n-C16:1) + 2-Acyl-sn-glycero-3-phosphoethanolamine (n-C16:1)  (extracellular space)
   Genes: HLV39_RS14925

41536. MNXR146078_e14
   Phosphatidylethanolamine (dioctadecanoyl, n-C18:0) + H2O → H+ + Octadecanoate (n-C18:0) + 2-Acyl-sn-glycero-3-phosphoethanolamine (n-C18:0)  (extracellular space)
   Genes: HLV39_RS14925

41537. MNXR102980_e14
   Phosphatidylethanolamine (dioctadec-11-enoyl, n-C18:1) + H2O → H+ + Octadecenoate (n-C18:1) + 2-Acyl-sn-glycero-3-phosphoethanolamine (n-C18:1)  (extracellular space)
   Genes: HLV39_RS14925

41538. MNXR102996_e14
   Phosphatidylethanolamine (didodecanoyl, n-C12:0) + H2O → H+ + 1-Acyl-sn-glycero-3-phosphoethanolamine (n-C12:0) + Dodecanoate (n-C12:0)  (extracellular space)
   Genes: HLV39_RS14925

41539. MNXR102998_e14
   Phosphatidylethanolamine (ditetradec-7-enoyl, n-C14:1) + H2O → H+ + Tetradecenoate (n-C14:1) + 1-Acyl-sn-glycero-3-phosphoethanolamine (n-C14:1)  (extracellular space)
   Genes: HLV39_RS14925

41540. MNXR103000_e14
   Phosphatidylethanolamine (dihexadec-9enoyl, n-C16:1) + H2O → H+ + Hexadecenoate (n-C16:1) + 1-Acyl-sn-glycero-3-phosphoethanolamine (n-C16:1)  (extracellular space)
   Genes: HLV39_RS14925

41541. MNXR188834_c14
   H2O + MNXM1104119 → MNXM1105760 + MNXM733066  (cytosol_14)

41542. MNXR146581_c14
   H2O + MNXM448 → MNXM9 + MNXM1106022  (cytosol_14)
   Genes: HLV39_RS04295

41543. MNXR146667_e14
   H2O + MNXM1137672 → H+ + Phosphate + MNXM733031  (extracellular space)
   Genes: HLV39_RS01355

41544. MNXR190172_c14
   H2O + MNXM1106005 → 2 MNXM1105935  (cytosol_14)

41545. MNXR147048_c14
   H2O + MNXM739220 → 2 MNXM1 + MNXM9 + MNXM1107898  (cytosol_14)
   Genes: HLV39_RS09970

41546. MNXR99706_c14
   H2O + MNXM739483 → MNXM1 + MNXM729595 + MNXM737340  (cytosol_14)
   Genes: HLV39_RS07000

41547. MNXR147661_c14
   MNXM732477 → H2O + MNXM727325  (cytosol_14)
   Genes: HLV39_RS01230

41548. MNXR147685_c14
   MNXM1836 → H2O + MNXM727325  (cytosol_14)
   Genes: HLV39_RS01230 or HLV39_RS13145

41549. MNXR103265_c14
   H2O + MNXM4752 → MNXM9 + MNXM694  (cytosol_14)
   Genes: HLV39_RS07095

41550. MNXR105353_c14
   H2O + MNXM3867 → MNXM9 + MNXM526  (cytosol_14)
   Genes: HLV39_RS05110

41551. MNXR99957_c14
   MNXM1734 → H2O + MNXM1627  (cytosol_14)
   Genes: HLV39_RS01230 or HLV39_RS13145

41552. MNXR102070_c14
   2 H2O + MNXM1746 → MNXM729302 + MNXM383  (cytosol_14)
   Genes: HLV39_RS08565

41553. MNXR154639_c14
   H2O + MNXM2239 → MNXM729302 + MNXM383  (cytosol_14)
   Genes: HLV39_RS12745

41554. MNXR154640_c14
   H2O + MNXM2617 → MNXM729302 + MNXM1312  (cytosol_14)
   Genes: HLV39_RS12745

41555. MNXR148201_c14
   H2O + MNXM1104129 → MNXM1105934 + MNXM732114  (cytosol_14)

41556. MNXR148588_c14
   H2O + MNXM1104521 → MNXM1105934 + MNXM729462  (cytosol_14)

41557. MNXR109509_c14
   2 H2O + MNXM4430 → MNXM729302 + MNXM728199  (cytosol_14)
   Genes: HLV39_RS03660

41558. MNXR191991_c14
   MNXM1107905 → MNXM13 + MNXM1106156  (cytosol_14)
   Genes: HLV39_RS08595

41559. MNXR95816_c14
   H2O + MNXM3208 → MNXM729302 + MNXM728199  (cytosol_14)
   Genes: HLV39_RS12745

41560. MNXR109682_c14
   H2O + MNXM1545 → MNXM729302 + MNXM1122  (cytosol_14)
   Genes: HLV39_RS02225 or HLV39_RS07350

41561. MNXR109702_c14
   H2O + MNXM1092627 → MNXM729302 + MNXM217  (cytosol_14)
   Genes: HLV39_RS12745

41562. MNXR109703_c14
   2 H2O + MNXM3919 → MNXM729302 + MNXM217  (cytosol_14)
   Genes: HLV39_RS08565

41563. MNXR188830_c14
   H2O + MNXM1103529 → MNXM9 + MNXM733692  (cytosol_14)

41564. MNXR104282_c14
   H2O + MNXM1104091 → MNXM1 + MNXM9 + MNXM1107914  (cytosol_14)

41565. MNXR192623_c14
   H2O + MNXM741442 → MNXM1 + MNXM9 + MNXM1105911  (cytosol_14)

41566. MNXR110696_c14
   H2O + MNXM1101175 → MNXM2023  (cytosol_14)
   Genes: HLV39_RS11180

41567. MNXR125932_c14
   H2O + MNXM1104465 → 2 MNXM1 + MNXM727276 + MNXM738432  (cytosol_14)
   Genes: HLV39_RS12125

41568. MNXR149859_c14
   H2O + MNXM737914 → MNXM1 + MNXM9 + MNXM730849  (cytosol_14)
   Genes: HLV39_RS05110 or HLV39_RS10175

41569. MNXR106363_c14
   H2O + MNXM7311 → 2 MNXM95327  (cytosol_14)
   Genes: HLV39_RS01040 or HLV39_RS13785

41570. MNXR148454_c14
   H2O + MNXM731274 → MNXM729302 + MNXM739620  (cytosol_14)
   Genes: HLV39_RS12745

41571. MNXR135277_c14
   H2O + MNXM734337 → MNXM741173 + MNXM726751  (cytosol_14)
   Genes: HLV39_RS04780

41572. MNXR148549_c14
   H2O + MNXM97270 → MNXM490899 + MNXM728358  (cytosol_14)
   Genes: HLV39_RS03180

41573. MNXR108700_c14
   H2O + MNXM32703 → MNXM1 + MNXM9 + MNXM741340  (cytosol_14)

41574. MNXR148823_c14
   H2O + MNXM727115 → MNXM1105934 + MNXM737637  (cytosol_14)

41575. MNXR189594_c14
   H2O + MNXM5970 → MNXM1104679 + MNXM88342  (cytosol_14)

41576. MNXR135998_c14
   MNXM83848 → MNXM1 + MNXM1104173  (cytosol_14)
   Genes: HLV39_RS04235 or HLV39_RS09980 or HLV39_RS10095 or HLV39_RS11610

41577. MNXR188754_c14
   H2O + MNXM1103962 → 2 MNXM1 + MNXM727276 + MNXM2976  (cytosol_14)

41578. MNXR153479_c14
   H2O + MNXM741812 → 2 MNXM1 + MNXM727276 + MNXM1108303  (cytosol_14)

41579. MNXR191312_c14
   H2O + MNXM1105681 → 2 MNXM1 + MNXM727276 + MNXM727959  (cytosol_14)

41580. MNXR190990_c14
   H2O + MNXM1104071 → 2 MNXM1 + MNXM727276 + MNXM3995  (cytosol_14)

41581. MNXR189199_c14
   H2O + MNXM1104037 → 2 MNXM1 + MNXM727276 + MNXM5607  (cytosol_14)

41582. MNXR146771_c14
   H2O + MNXM1104493 → 2 MNXM1 + MNXM727276 + MNXM1107770  (cytosol_14)

41583. MNXR111800_c14
   H2O + MNXM6129 → MNXM1 + MNXM11 + MNXM3196  (cytosol_14)
   Genes: HLV39_RS01040 or HLV39_RS13785

41584. MNXR123344_c14
   H2O + MNXM40494 → MNXM1108206 + MNXM1105732  (cytosol_14)
   Genes: HLV39_RS12580

41585. MNXR123343_c14
   H2O + MNXM55287 → MNXM29 + MNXM738804  (cytosol_14)
   Genes: HLV39_RS12580

41586. MNXR140947_c14
   H2O + MNXM731366 → MNXM29 + MNXM1108206  (cytosol_14)
   Genes: HLV39_RS12580

41587. MNXR123345_c14
   H2O + MNXM40495 → MNXM37 + MNXM1105732  (cytosol_14)
   Genes: HLV39_RS12580

41588. MNXR123346_c14
   H2O + MNXM15783 → MNXM29 + MNXM1105732  (cytosol_14)
   Genes: HLV39_RS12580

41589. MNXR123347_c14
   H2O + MNXM40496 → MNXM1105732 + MNXM1107769  (cytosol_14)
   Genes: HLV39_RS12580

41590. MNXR123348_c14
   H2O + MNXM729872 → MNXM1105732 + MNXM1106761  (cytosol_14)
   Genes: HLV39_RS12580

41591. MNXR123351_c14
   H2O + MNXM55276 → MNXM29 + MNXM37  (cytosol_14)
   Genes: HLV39_RS12580

41592. MNXR146842_c14
   2 H2O + 4 MNXM730661 → MNXM735438 + 4 MNXM731896  (cytosol_14)
   Genes: HLV39_RS11750

41593. MNXR97217_c14
   H2O + MNXM735438 + MNXM7300 → MNXM729302 + MNXM732620 + MNXM3565  (cytosol_14)
   Genes: HLV39_RS00885 and HLV39_RS00625 or HLV39_RS00220 or HLV39_RS00340 or HLV39_RS00420 or HLV39_RS00495 or HLV39_RS01365 or HLV39_RS01460 or HLV39_RS04230 or HLV39_RS03115 or HLV39_RS04350 or HLV39_RS05045 or HLV39_RS05650 or HLV39_RS05430 or HLV39_RS06440 or HLV39_RS06605 or HLV39_RS08530 or HLV39_RS08920 or HLV39_RS08745 or HLV39_RS09070 or HLV39_RS10125 or HLV39_RS10110 or HLV39_RS09985 or HLV39_RS09990 or HLV39_RS10300 or HLV39_RS11605 or HLV39_RS12125 or HLV39_RS12785 or HLV39_RS12500 or HLV39_RS14070 or HLV39_RS13335 or HLV39_RS13475 or HLV39_RS13930 or HLV39_RS13935 or HLV39_RS13470 or HLV39_RS14310 or HLV39_RS15500 or HLV39_RS15580 and HLV39_RS04195 and HLV39_RS03045 or HLV39_RS05950 or HLV39_RS08645 or HLV39_RS13180 and HLV39_RS05965 and HLV39_RS05580 or HLV39_RS08960

41594. MNXR191237_c14
   4 MNXM735438 + 2 MNXM734792 → 2 MNXM1 + 2 MNXM732620 + 2 MNXM1107908 + MNXM7176  (cytosol_14)
   Genes: HLV39_RS09820

41595. MNXR111897_c14
   H2O + MNXM735438 + MNXM146538 → MNXM732620 + MNXM3565 + MNXM796  (cytosol_14)
   Genes: HLV39_RS00885 and HLV39_RS00625 or HLV39_RS00220 or HLV39_RS00340 or HLV39_RS00420 or HLV39_RS00495 or HLV39_RS01365 or HLV39_RS01460 or HLV39_RS04230 or HLV39_RS03115 or HLV39_RS04350 or HLV39_RS05045 or HLV39_RS05650 or HLV39_RS05430 or HLV39_RS06440 or HLV39_RS06605 or HLV39_RS08530 or HLV39_RS08920 or HLV39_RS08745 or HLV39_RS09070 or HLV39_RS10125 or HLV39_RS10110 or HLV39_RS09985 or HLV39_RS09990 or HLV39_RS10300 or HLV39_RS11605 or HLV39_RS12125 or HLV39_RS12785 or HLV39_RS12500 or HLV39_RS14070 or HLV39_RS13335 or HLV39_RS13475 or HLV39_RS13930 or HLV39_RS13935 or HLV39_RS13470 or HLV39_RS14310 or HLV39_RS15500 or HLV39_RS15580 and HLV39_RS04195 and HLV39_RS03045 or HLV39_RS05950 or HLV39_RS08645 or HLV39_RS13180 and HLV39_RS05965 and HLV39_RS05580 or HLV39_RS08960

41596. MNXR111898_c14
   H2O + MNXM735438 + MNXM5122 → MNXM732620 + MNXM255 + MNXM3565  (cytosol_14)
   Genes: HLV39_RS00885 and HLV39_RS00625 or HLV39_RS00220 or HLV39_RS00340 or HLV39_RS00420 or HLV39_RS00495 or HLV39_RS01365 or HLV39_RS01460 or HLV39_RS04230 or HLV39_RS03115 or HLV39_RS04350 or HLV39_RS05045 or HLV39_RS05650 or HLV39_RS05430 or HLV39_RS06440 or HLV39_RS06605 or HLV39_RS08530 or HLV39_RS08920 or HLV39_RS08745 or HLV39_RS09070 or HLV39_RS10125 or HLV39_RS10110 or HLV39_RS09985 or HLV39_RS09990 or HLV39_RS10300 or HLV39_RS11605 or HLV39_RS12125 or HLV39_RS12785 or HLV39_RS12500 or HLV39_RS14070 or HLV39_RS13335 or HLV39_RS13475 or HLV39_RS13930 or HLV39_RS13935 or HLV39_RS13470 or HLV39_RS14310 or HLV39_RS15500 or HLV39_RS15580 and HLV39_RS04195 and HLV39_RS03045 or HLV39_RS05950 or HLV39_RS08645 or HLV39_RS13180 and HLV39_RS05965 and HLV39_RS05580 or HLV39_RS08960

41597. MNXR146094_c14
   H2O + MNXM735438 + MNXM408 → MNXM732620 + MNXM124 + MNXM736082  (cytosol_14)
   Genes: HLV39_RS03570

41598. MNXR146092_c14
   H2O + MNXM735438 + MNXM600 → MNXM732620 + MNXM736082 + MNXM501  (cytosol_14)
   Genes: HLV39_RS03570

41599. MNXR173074_c14
   H2O + MNXM1106005 → 2 MNXM2138  (cytosol_14)

41600. MNXR173336_c14
   H2O + MNXM1104129 → MNXM732114 + MNXM2543  (cytosol_14)

41601. MNXR169131_c14
   H2O + MNXM1104521 → MNXM729462 + MNXM2543  (cytosol_14)

41602. MNXR173393_c14
   H2O + MNXM727115 → MNXM737637 + MNXM2543  (cytosol_14)

41603. MNXR118016_c14
   H2O + MNXM74779 → MNXM9 + MNXM73875  (cytosol_14)

41604. MNXR122463_c14
   H2O + MNXM11529 → MNXM9 + MNXM1108092  (cytosol_14)
   Genes: HLV39_RS05110

41605. MNXR182088_c14
   H2O + MNXM739998 → MNXM9 + MNXM737493  (cytosol_14)

41606. MNXR182089_c14
   H2O + MNXM734045 → MNXM9 + MNXM734042  (cytosol_14)

41607. MNXR182090_c14
   H2O + MNXM1108462 → MNXM9 + MNXM739992  (cytosol_14)

41608. MNXR100410_c14
   H2O + MNXM367 → MNXM1 + MNXM66 + MNXM90  (cytosol_14)
   Genes: HLV39_RS09055

41609. MNXR195409_c14
   H2O + MNXM1137716 → MNXM9 + MNXM1105941  (cytosol_14)
   Genes: HLV39_RS00860 and HLV39_RS04370

41610. MNXR135801_c14
   H2O + MNXM83848 → 2 MNXM1 + MNXM727276 + MNXM83847  (cytosol_14)
   Genes: HLV39_RS01170

41611. MNXR135887_c14
   H2O + MNXM146502 → MNXM1 + MNXM1106891 + MNXM83847  (cytosol_14)
   Genes: HLV39_RS06970

41612. MNXR189729_c14
   H2O + MNXM2063 → MNXM9 + MNXM1105941  (cytosol_14)
   Genes: HLV39_RS00860 and HLV39_RS04370

41613. MNXR106766_c14
   H2O + MNXM1106687 → MNXM1 + MNXM1101474 + MNXM1104823  (cytosol_14)
   Genes: HLV39_RS01295

41614. MNXR135882_c14
   H2O + MNXM146497 → MNXM1 + MNXM734941 + MNXM83847  (cytosol_14)
   Genes: HLV39_RS06970

41615. MNXR146201_c14
   MNXM728213 → H2O + MNXM555  (cytosol_14)

41616. MNXR135863_c14
   H2O + MNXM5490 → 2 MNXM1 + MNXM66 + MNXM83847  (cytosol_14)
   Genes: HLV39_RS06970

41617. MNXR137142_c4
   H2O + MNXM8670 → MNXM1 + MNXM114 + MNXM29  (cytosol_4)
   Genes: HLX46_RS12725

41618. MNXR154648_c4
   H2O + MNXM1094047 → MNXM114 + MNXM741173 + MNXM1107769  (cytosol_4)
   Genes: HLX46_RS12725

41619. MNXR154649_c4
   H2O + MNXM1093318 → MNXM741173 + MNXM29 + MNXM1106164  (cytosol_4)
   Genes: HLX46_RS12725

41620. MNXR154650_c4
   H2O + MNXM1093069 → MNXM37 + 2 MNXM29  (cytosol_4)
   Genes: HLX46_RS12725

41621. MNXR154651_c4
   H2O + MNXM1094117 → MNXM741173 + MNXM29 + MNXM737787  (cytosol_4)
   Genes: HLX46_RS12725

41622. MNXR154660_c4
   H2O + MNXM1092541 → MNXM1105732 + MNXM1107769  (cytosol_4)
   Genes: HLX46_RS00560

41623. MNXR154661_c4
   H2O + MNXM1092542 → MNXM1105732 + MNXM1106762  (cytosol_4)
   Genes: HLX46_RS00560

41624. MNXR154662_c4
   H2O + MNXM1092543 → MNXM1105732 + MNXM142  (cytosol_4)
   Genes: HLX46_RS00560

41625. MNXR154663_c4
   H2O + MNXM1092544 → MNXM1105732 + MNXM741553  (cytosol_4)
   Genes: HLX46_RS00560

41626. MNXR154664_c4
   H2O + MNXM1093067 → MNXM37 + MNXM29  (cytosol_4)
   Genes: HLX46_RS00560

41627. MNXR154665_c4
   H2O + MNXM1093068 → MNXM741173 + MNXM29  (cytosol_4)
   Genes: HLX46_RS00560

41628. MNXR154666_c4
   H2O + MNXM1093070 → MNXM29 + MNXM738804  (cytosol_4)
   Genes: HLX46_RS00560

41629. MNXR154667_c4
   H2O + MNXM1093071 → MNXM29 + MNXM737787  (cytosol_4)
   Genes: HLX46_RS00560

41630. MNXR154668_c4
   H2O + MNXM1093180 → MNXM29 + MNXM1107769  (cytosol_4)
   Genes: HLX46_RS00560

41631. MNXR154669_c4
   H2O + MNXM1093181 → 2 MNXM1107769  (cytosol_4)
   Genes: HLX46_RS00560

41632. MNXR152982_c4
   H2O + MNXM739962 → MNXM114 + MNXM29  (cytosol_4)
   Genes: HLX46_RS00560

41633. MNXR96455_e4
   2 Hydrogen peroxide → O2 + 2 H2O  (extracellular space)
   Genes: HLX46_RS12320

41634. MNXR96799_c4
   MNXM11903 → MNXM1 + MNXM8372 + MNXM726712  (cytosol_4)
   Genes: HLX46_RS07065 and HLX46_RS12170